EMBL GEMs Capnocytophaga ochracea DSM 7271: Arginine and proline metabolism
Organism: Capnocytophaga ochracea DSM 7271
9 reactions and 7 genes.
The model file names no subsystems; reactions are grouped by the subsystem or pathway that their identifiers have in BiGG, VMH, KEGG or MetaCyc, so a group may be only a fragment of its pathway.

reaction | equation | compartment | EC | gene rule | PMID
ACOTA: Acetylornithine transaminase | N2-Acetyl-L-ornithine + 2-Oxoglutarate ⇌ N-Acetyl-L-glutamate 5-semialdehyde + L-Glutamate | cytosol | 2.6.1.11 | COCH_RS01700 [WP_041546889_1] | -
AMPTASEPG: Aminopeptidase (pro-gly) | H2O + L-Prolinylglycine → Glycine + L-Proline | cytosol | - | COCH_RS10390 [WP_015783031_1] | -
ARGDC: Arginine decarboxylase | L-Arginine + H+ → Agmatine + CO2 | cytosol | 4.1.1.19 | COCH_RS09415 [WP_009422080_1] | -
AGMT: Agmatinase | Agmatine + H2O → Putrescine + Urea | cytosol | 3.5.3.11 | speB [WP_015783024_1] | -
PTRCTA: Putrescine Transaminase | 2-Oxoglutarate + Putrescine → 4-Aminobutanal + L-Glutamate | cytosol | 2.6.1.82 | COCH_RS01700 [WP_041546889_1] | -
CBPS: Carbamoyl-phosphate synthase (glutamine-hydrolysing) | 2 ATP + L-Glutamine + H2O + Bicarbonate → 2 ADP + Carbamoyl phosphate + L-Glutamate + 2 H+ + Phosphate | cytosol | 6.3.5.5 | carA [WP_012797027_1] or carB [WP_015782907_1] or (carA [WP_012797027_1] and carB [WP_015782907_1]) | -
ORNTA: Ornithine transaminase | 2-Oxoglutarate + Ornithine → L-Glutamate + L-Glutamate 5-semialdehyde | cytosol | 2.6.1.13 | COCH_RS01700 [WP_041546889_1] | -
G5SADs: L-glutamate 5-semialdehyde dehydratase (spontaneous) | L-Glutamate 5-semialdehyde → 1-Pyrroline-5-carboxylate + H+ + H2O | cytosol | - | none (spontaneous) | -
P5CD: 1-pyrroline-5-carboxylate dehydrogenase | 1-Pyrroline-5-carboxylate + 2 H2O + NAD+ → L-Glutamate + H+ + NADH | cytosol | 1.5.1.12 | pruA [WP_015782660_1] | -

Genes: COCH_RS01700, speB, COCH_RS10390, COCH_RS09415, carA, carB, pruA